One subsystem of Brevundimonas-naejangsanensis (paromita98/RECONSTRUCTION-OF-GENOME-SCALE-METABOLIC-MODEL), a genome-scale metabolic model of Brevundimonas naejangsanensis: 3 reactions and 1 gene.

reaction | equation | compartment | EC | gene rule | PMID
Maltose alpha-D-glucosylmutase | Maltose <-> TRHL | cytosol | 5.4.99.16 | NZ_CP032707_1_1658347_1656833 | -
Maltose alpha-D-glucosylmutase | alpha-Maltose <-> TRHL | cytosol | 5.4.99.16 | NZ_CP032707_1_1658347_1656833 | -
Maltose alpha-D-glucosylmutase | beta-Maltose <-> TRHL | cytosol | 5.4.99.16 | NZ_CP032707_1_1658347_1656833 | -

Subsystem: trehalose biosynthesis IV